filtered-Reactions.tbl (DriesClose/Validation-PaRMMoSaHN): inosine-5'-phosphate biosynthesis III
Organism: an organism or community that the file does not name
3 reactions and 1 gene.

1. N6-(1,2-dicarboxyethyl)AMP AMP-lyase (fumarate-forming), EC 4.3.2.2
   Adenylosuccinate <=> AMP + Fumarate  (cytosol)
   KEGG R01083; MetaNetX MNXR95493

2. 1-(5'-Phosphoribosyl)-5-amino-4-(N-succinocarboxamide)-imidazole AMP-lyase, EC 4.3.2.2
   SAICAR <=> H+ + Fumarate + AICAR  (cytosol)
   MetaNetX MNXR95494

3. 1-(5-Phosphoribosyl)-5-amino-4-carboxyimidazole:L-aspartate ligase (ADP-forming), EC 6.3.2.6
   ATP + L-Aspartate + 5'-Phosphoribosyl-4-carboxy-5-aminoimidazole => H+ + ADP + Phosphate + SAICAR  (cytosol)
   Genes: BPNJPA_05915
   MetaNetX MNXR103158